Unassigned in Escherichia coli KTE157
Subsystem of AGORA2 Escherichia coli KTE157, a genome-scale metabolic model of Escherichia coli KTE157, version 2.01. It holds 5 reactions and 7 genes.

reaction | equation | compartment | EC | gene rule | PMID
r0318i: Propanoate:CoA ligase (AMP-forming) irreversible | ATP + H+ + Propionate -> Propinol adenylate + Diphosphate | cytosol | - | WKC_RS03370 or WP_000078222.1 | -
r0220: Propinol Adenylate:Coa Ligase (AMP-Forming) Ec:6.2.1.17 Ec:6.2.1.1 | Propinol adenylate + CoA <-> AMP + H+ + Propanoyl-CoA | cytosol | 6.2.1.17 | WP_000078222.1 or WKC_RS03370 | -
r0339: ATP:(R)-Glycerate 3-Phosphotransferase Ec:2.7.1.31 | ATP + D-glycerate -> 3-Phospho-D-glycerate + ADP + H+ | cytosol | 2.7.1.31 | WKC_RS21470 or (WKC_RS16185 or WKC_RS12150 or WP_001296097.1) | -
r0422: Isocitrate:NADP+ Oxidoreductase (Decarboxylating) Ec:1.1.1.42 | Isocitrate + NADP+ <-> oxalatosuccinate(3-) + H+ + NADPH | cytosol | 1.1.1.42 | WKC_RS18390 | -
r0082: Oxalosuccinate:NADP+ Oxidoreductase (Decarboxylating) Ec:1.1.1.42 | oxalatosuccinate(3-) + H+ -> 2-Oxoglutarate + CO2 | cytosol | 1.1.1.42 | WKC_RS18390 | -

Genes: WKC_RS18390, WP_000078222.1, WKC_RS03370, WKC_RS21470, WKC_RS16185, WKC_RS12150, WP_001296097.1